Thiamine metabolism in Synechocystis sp. PCC 6803
Subsystem of Synechocystis sp. PCC 6803_GCF_001318385.1.seed (wupeng1998/PEAR), a genome-scale metabolic model of Synechocystis sp. PCC 6803. It holds 7 reactions and 5 genes.
The model file names no subsystems; reactions are grouped by the subsystem or pathway that their identifiers have in BiGG, VMH, KEGG or MetaCyc, so a group may be only a fragment of its pathway.

- Pyruvate + H+ + Glyceraldehyde3-phosphate -> CO2 + 1-deoxy-D-xylulose5-phosphate in the cytosol. 1-Deoxy-D-xylulose-5-phosphate pyruvate-lyase (carboxylating) (EC 2.2.1.7), encoded by WP_010871718.1.
- O2 + Glycine -> H2O2 + Iminoglycine in the cytosol. glycine oxidase (EC 1.4.3.19), encoded by WP_269464884.1.
- S-Adenosyl-L-methionine + AIR <-> Formate + L-Methionine + H+ + CO + 4-Amino-5-phosphomethyl-2-methylpyrimidine + 5'-Deoxyadenosine in the cytosol. thiC (gene name) (EC 4.1.99.17), encoded by WP_010873884.1.
- ATP + H+ + 4-Amino-5-phosphomethyl-2-methylpyrimidine -> ADP + 4-Amino-2-methyl-5-diphosphomethylpyrimidine in the cytosol. ATP:4-amino-2-methyl-5-phosphomethylpyrimidine phosphotransferase (EC 2.7.4.7), no gene assigned.
- 4-Methyl-5--2-phosphoethyl-thiazole + 4-Amino-2-methyl-5-diphosphomethylpyrimidine -> PPi + Thiamine phosphate in the cytosol. 2-methyl-4-amino-5-hydroxymethylpyrimidine-diphosphate:4-methyl-5-(2-phosphoethyl)-thiazole 2-methyl-4-aminopyridine-5-methenyltransferase (EC 2.5.1.3), encoded by WP_010871611.1.
- ATP + H+ + Thiamine phosphate -> ADP + TPP in the cytosol. ATP:thiamin-phosphate phosphotransferase (EC 2.7.4.16), encoded by WP_010871432.1.
- 2 H+ + 4-Amino-2-methyl-5-diphosphomethylpyrimidine + 2-(2-Carboxy-4-methylthiazol-5-yl)ethyl phosphate -> CO2 + PPi + Thiamine phosphate in the cytosol. thiamine-phosphate diphosphorylase (EC 2.5.1.3), encoded by WP_010871611.1.